# Cardiolipin Biosynthesis CL(i-14:0/i-17:0/i-16:0/i-15:0) (SMP0063417, PW064376)

Organism: Homo sapiens
Category: Disease

## Description
Cardiolipin (CL) is an important component of the inner mitochondrial membrane where it constitutes about 20% of the total lipid composition. It is essential for the optimal function of numerous enzymes that are involved in mitochondrial energy metabolism. (Wikipedia) Cardiolipin biosynthesis occurs mainly in the mitochondria, but there also exists an alternative synthesis route for CDP-diacylglycerol that takes place in the endoplasmic reticulum. This second route may supplement this pathway. All membrane-localized enzymes are coloured dark green in the image. First, dihydroxyacetone phosphate (or glycerone phosphate) from glycolysis is used by the cytosolic enzyme glycerol-3-phosphate dehydrogenase [NAD(+)] to synthesize sn-glycerol 3-phosphate. Second, the mitochondrial outer membrane enzyme glycerol-3-phosphate acyltransferase esterifies an acyl-group to the sn-1 position of sn-glycerol 3-phosphate to form 1-acyl-sn-glycerol 3-phosphate (lysophosphatidic acid or LPA). Third, the enzyme 1-acyl-sn-glycerol-3-phosphate acyltransferase converts LPA into phosphatidic acid (PA or 1,2-diacyl-sn-glycerol 3-phosphate) by esterifying an acyl-group to the sn-2 position of the glycerol backbone. PA is then transferred to the inner mitochondrial membrane to continue cardiolipin synthesis. Fourth, magnesium-dependent phosphatidate cytidylyltransferase catalyzes the conversion of PA into CDP-diacylglycerol. Fifth, CDP-diacylglycerol--glycerol-3-phosphate 3-phosphatidyltransferase synthesizes phosphatidylglycerophosphate (PGP). Sixth, phosphatidylglycerophosphatase and protein-tyrosine phosphatase dephosphorylates PGP to form phosphatidylglycerol (PG). Last, cardiolipin synthase catalyzes the synthesis of cardiolipin by transferring a phosphatidyl group from a second CDP-diacylglycerol to PG. It requires a divalent metal cation cofactor. Newly synthesized cardiolipins undergo remodeling, a process carried out by the enzyme tafazzin. A mutated tafazzin gene disrupts this post-synthetic remodeling and causes Barth syndrome (BTHS), an X-linked human disease (PMID: 16973164). BTHS patients seem to lack acyl specificity and consequently, many potential cardiolipin species can exist (PMID: 16226238).

## Proteins
Phosphatidate cytidylyltransferase 2 (CDS2, O95674); Cardiolipin synthase (CRLS1, Q9UJA2); CDP-diacylglycerol--glycerol-3-phosphate 3-phosphatidyltransferase, mitochondrial (PGS1, Q32NB8); Glycerol-3-phosphate acyltransferase 1, mitochondrial (GPAM, Q9HCL2); Glycerol-3-phosphate dehydrogenase [NAD(+)], cytoplasmic (GPD1, P21695); Phosphatidylglycerophosphatase and protein-tyrosine phosphatase 1 (PTPMT1, Q8WUK0); 1-acyl-sn-glycerol-3-phosphate acyltransferase epsilon (AGPAT5, Q9NUQ2)

## Metabolites
CDP-DG(i-14:0/i-17:0); CDP-DG(i-16:0/i-15:0); CL(i-14:0/i-17:0/i-16:0/i-15:0); Coenzyme A; Cytidine monophosphate; Cytidine triphosphate; Dihydroxyacetone phosphate; Glycerol 3-phosphate; Hydrogen Ion; Isoheptadecanoyl-CoA; Isotetradecanoyl-CoA; LPA(i-14:0/0:0); NAD; NADH; PA(i-14:0/i-17:0); PG(i-14:0/i-17:0); PGP(i-14:0/i-17:0); Phosphate; Pyrophosphate; Water

## Steps
1. NADH + Dihydroxyacetone phosphate + Hydrogen Ion => NAD + Glycerol 3-phosphate; enzyme: Glycerol-3-phosphate dehydrogenase [NAD(+)], cytoplasmic (GPD1)
2. Isotetradecanoyl-CoA + Glycerol 3-phosphate => Coenzyme A + LPA(i-14:0/0:0); enzyme: Glycerol-3-phosphate acyltransferase 1, mitochondrial (GPAM)
3. LPA(i-14:0/0:0) + Isoheptadecanoyl-CoA => Coenzyme A + PA(i-14:0/i-17:0); enzyme: 1-acyl-sn-glycerol-3-phosphate acyltransferase epsilon (AGPAT5)
4. Cytidine triphosphate + PA(i-14:0/i-17:0) => CDP-DG(i-14:0/i-17:0) + Pyrophosphate; enzyme: Phosphatidate cytidylyltransferase 2 (CDS2); EC 2.7.7.41
5. CDP-DG(i-14:0/i-17:0) + Glycerol 3-phosphate => Cytidine monophosphate + PGP(i-14:0/i-17:0); enzyme: CDP-diacylglycerol--glycerol-3-phosphate 3-phosphatidyltransferase, mitochondrial (PGS1); EC 2.7.8.5
6. PGP(i-14:0/i-17:0) + Water => PG(i-14:0/i-17:0) + Phosphate; enzyme: Phosphatidylglycerophosphatase and protein-tyrosine phosphatase 1 (PTPMT1)
7. CDP-DG(i-16:0/i-15:0) + PG(i-14:0/i-17:0) => Cytidine monophosphate + CL(i-14:0/i-17:0/i-16:0/i-15:0); enzyme: Cardiolipin synthase (CRLS1)

## Linked pathways
Glycolysis via Dihydroxyacetone phosphate

## References
PMID 16678169, PMID 21173190, PMID 22409430, PMID 18238778, PMID 16460752, PMID 24549054, PMID 7772607, PMID 14702039, PMID 17974005